AGORA2 Parabacteroides merdae ATCC 43184: Methionine and cysteine metabolism
Organism: Parabacteroides merdae ATCC 43184
14 reactions and 20 genes.
Reactions are grouped by the subsystem they have in other AGORA2 strains.

reaction | equation | compartment | EC | gene rule | PMID
AHC: Adenosylhomocysteinase | S-Adenosyl-L-homocysteine + H2O <=> Adenosine + L-homocysteine | cytoplasm | 3.3.1.1 | 411477.4.peg.954 | -
AHSERL3: O-Acetyl-L-homoserine acetate-lyase | O-Acetyl-L-homoserine + Reduced thioredoxin + thiosulfate(2-) <=> Acetate + H+ + L-homocysteine + Sulfite + Oxidized thioredoxin | cytoplasm | 2.5.1.49 | 411477.4.peg.1583 or 411477.4.peg.2790 | -
CYSS3r: cysteine synthase (Thiosulfate) | O-Acetyl-L-serine + Reduced thioredoxin + thiosulfate(2-) <=> Acetate + L-cysteine + H+ + Sulfite + Oxidized thioredoxin | cytoplasm | 2.5.1.47 | 411477.4.peg.2423 | -
METSOXR1r: L-methionine-S-oxide reductase, reversible | L-Methionine Sulfoxide + Reduced thioredoxin <=> H2O + L-methionine + Oxidized thioredoxin | cytoplasm | 1.8.4.13, 1.8.4.14 | 411477.4.peg.2317 | -
METAT: Methionine Adenosyltransferase | ATP + H2O + L-methionine => S-Adenosyl-L-methionine + phosphate + Diphosphate | cytoplasm | 2.5.1.6 | 411477.4.peg.623 | -
CYSTS: Cystathionine Beta-Synthase | L-homocysteine + L-serine => L-cystathionine + H2O | cytoplasm | 4.2.1.22 | 411477.4.2423_5.peg | -
CYSTL: cystathionine b-lyase | L-cystathionine + H2O => L-homocysteine + Ammonium + Pyruvate | cytoplasm | 4.4.1.8 | 411477.4.3579_18.peg | -
METS: Methionine Synthase | 5-Methyltetrahydrofolate + L-homocysteine => H+ + L-methionine + 5,6,7,8-Tetrahydrofolate | cytoplasm | 2.1.1.13 | 411477.4.3463.peg | -
AHSERL2: O-acetylhomoserine (thiol)-lyase | O-Acetyl-L-homoserine + Hydrogen sulfide => Acetate + H+ + L-homocysteine | cytoplasm | 2.5.1.49 | 411477.4.1583.peg or 411477.4.2790.peg | -
HSST: homoserine O-succinyltransferase | L-homoserine + Succinyl-CoA => CoA + O-Succinyl-L-homoserine | cytoplasm | 2.3.1.46 | 411477.4.2894.peg | -
SHSL2: O-succinylhomoserine lyase (H2S), irreversible | Hydrogen sulfide + O-Succinyl-L-homoserine => H+ + L-homocysteine + Succinate | cytoplasm | 4.2.99.9 | 411477.4.peg.1583 or 411477.4.peg.2790 | -
SERATi: Serine acetyltransferase (EC 2.3.1.30) | Acetyl-CoA + L-serine => O-Acetyl-L-serine + CoA | cytoplasm | 2.3.1.30 | 411477.4.1452_4.peg or 411477.4.2046_1.peg or 411477.4.2680_1.peg or 411477.4.2865_4.peg or 411477.4.3618_1.peg or 411477.4.696_3.peg or 411477.4.721_4.peg | -
CYSS: cysteine synthase | O-Acetyl-L-serine + Hydrogen sulfide => Acetate + L-cysteine + H+ | cytoplasm | 2.5.1.47 | 411477.4.2423_5.peg | -
r0060: L-Serine Ammonia-Lyase Ec:4.3.1.17 | L-serine => Ammonium + Pyruvate | cytoplasm | 4.3.1.17 | 411477.4.peg.2074 | -

Genes: 411477.4.peg.954, 411477.4.1583.peg, 411477.4.2790.peg, 411477.4.peg.1583, 411477.4.peg.2790, 411477.4.2423_5.peg, 411477.4.peg.2423, 411477.4.3579_18.peg, 411477.4.2894.peg, 411477.4.peg.623, 411477.4.3463.peg, 411477.4.peg.2317, 411477.4.1452_4.peg, 411477.4.2046_1.peg, 411477.4.2680_1.peg, 411477.4.2865_4.peg, 411477.4.3618_1.peg, 411477.4.696_3.peg, 411477.4.721_4.peg, 411477.4.peg.2074